Metabolic pathways - Intestinibaculum porci (part 2 of 5)
KEGG pathway ebm01100
Organism: Intestinibaculum porci (Prokaryotes > Bacteria > other Bacillota > Intestinibaculum)
Projected from a reference pathway through KEGG orthologs, so not all of it need apply to this organism.
Only part of this genome's gene assignments is listed here.

## Ornithine biosynthesis, glutamate => ornithine (module M00028, complete in this genome)
Step 1: L-Glutamate <=> N-Acetyl-L-glutamate. Acetyl-CoA + L-Glutamate <=> CoA + N-Acetyl-L-glutamate (R00259, EC 2.3.1.1). Catalysed by glutamate N-acetyltransferase / amino-acid N-acetyltransferase: argJ (SG0102_01350); N-acetylglutamate synthase: SG0102_13290.
Step 2: N-Acetyl-L-glutamate <=> N-Acetyl-L-glutamate 5-phosphate. ATP + N-Acetyl-L-glutamate <=> ADP + N-Acetyl-L-glutamate 5-phosphate (R02649, EC 2.7.2.8). Catalysed by acetylglutamate kinase: argB (SG0102_01360).
Step 3: N-Acetyl-L-glutamate 5-phosphate <=> N-Acetyl-L-glutamate 5-semialdehyde. N-Acetyl-L-glutamate 5-semialdehyde + Orthophosphate + NADP+ <=> N-Acetyl-L-glutamate 5-phosphate + NADPH + H+ (R03443, EC 1.2.1.38). Catalysed by N-acetyl-gamma-glutamyl-phosphate reductase: argC (SG0102_01340).
Step 4: N-Acetyl-L-glutamate 5-semialdehyde <=> N-Acetylornithine. N-Acetylornithine + 2-Oxoglutarate <=> N-Acetyl-L-glutamate 5-semialdehyde + L-Glutamate (R02283, EC 2.6.1.11). Catalysed by acetylornithine/N-succinyldiaminopimelate aminotransferase: argD (SG0102_25480).
Step 5: N-Acetylornithine <=> L-Ornithine. N-Acetylornithine + L-Glutamate <=> L-Ornithine + N-Acetyl-L-glutamate (R02282, EC 2.3.1.35). Catalysed by glutamate N-acetyltransferase / amino-acid N-acetyltransferase: argJ.

## NAD biosynthesis, aspartate => quinolinate => NAD (module M00115, complete in this genome)
Step 1: L-Aspartate <=> Iminoaspartate. L-Aspartate + Oxygen <=> Iminoaspartate + Hydrogen peroxide (R00481, EC 1.4.3.16). Catalysed by L-aspartate oxidase: SG0102_13400.
Step 2: Iminoaspartate <=> Quinolinate. Quinolinate + 2 H2O + Orthophosphate <=> Iminoaspartate + Glycerone phosphate (R04292, EC 2.5.1.72). Catalysed by quinolinate synthase: nadA (SG0102_13390).
Step 3: Quinolinate <=> Nicotinate D-ribonucleotide. Nicotinate D-ribonucleotide + Diphosphate + CO2 <=> Quinolinate + 5-Phospho-alpha-D-ribose 1-diphosphate (R03348, EC 2.4.2.19). Catalysed by nicotinate-nucleotide pyrophosphorylase (carboxylating): SG0102_13410.
Step 4: Nicotinate D-ribonucleotide <=> Deamino-NAD+. ATP + Nicotinate D-ribonucleotide <=> Diphosphate + Deamino-NAD+ (R03005, EC 2.7.7.18). Catalysed by nicotinate-nucleotide adenylyltransferase: SG0102_14840.
Step 5: Deamino-NAD+ <=> NAD+. ATP + Deamino-NAD+ + L-Glutamine + H2O <=> AMP + Diphosphate + NAD+ + L-Glutamate (R00257, EC 6.3.5.1). Catalysed by NAD+ synthase (glutamine-hydrolysing): nadE (SG0102_17290).

## Coenzyme A biosynthesis, pantothenate => CoA (module M00120, complete in this genome)
Step 1: Pantothenate <=> D-4'-Phosphopantothenate. ATP + Pantothenate <=> ADP + D-4'-Phosphopantothenate (R03018, EC 2.7.1.33). Catalysed by type III pantothenate kinase: coaX (SG0102_19690).
Step 2: D-4'-Phosphopantothenate <=> (R)-4'-Phosphopantothenoyl-L-cysteine. CTP + D-4'-Phosphopantothenate + L-Cysteine <=> CMP + Diphosphate + (R)-4'-Phosphopantothenoyl-L-cysteine (R04231, EC 6.3.2.5). Catalysed by phosphopantothenoylcysteine decarboxylase / phosphopantothenate---cysteine ligase: SG0102_19680.
Step 3: (R)-4'-Phosphopantothenoyl-L-cysteine <=> Pantetheine 4'-phosphate. (R)-4'-Phosphopantothenoyl-L-cysteine <=> Pantetheine 4'-phosphate + CO2 (R03269, EC 4.1.1.36). Catalysed by phosphopantothenoylcysteine decarboxylase / phosphopantothenate---cysteine ligase: SG0102_19680.
Step 4: Pantetheine 4'-phosphate <=> Dephospho-CoA. ATP + Pantetheine 4'-phosphate <=> Diphosphate + Dephospho-CoA (R03035, EC 2.7.7.3). Catalysed by pantetheine-phosphate adenylyltransferase: coaD (SG0102_18350).
Step 5: Dephospho-CoA <=> CoA. ATP + Dephospho-CoA <=> ADP + CoA (R00130, EC 2.7.1.24). Catalysed by dephospho-CoA kinase: coaE (SG0102_11980).

## C1-unit interconversion, prokaryotes (module M00140, complete in this genome)
Step 1: Tetrahydrofolate <=> 5,10-Methylenetetrahydrofolate. 5,10-Methylenetetrahydrofolate + Glycine + H2O <=> Tetrahydrofolate + L-Serine (R00945, EC 2.1.2.1). Catalysed by glycine hydroxymethyltransferase: glyA (SG0102_29810).
Step 2: 5,10-Methylenetetrahydrofolate <=> 5,10-Methenyltetrahydrofolate. 5,10-Methylenetetrahydrofolate + NADP+ <=> 5,10-Methenyltetrahydrofolate + NADPH (R01220, EC 1.5.1.5). Catalysed by methylenetetrahydrofolate dehydrogenase (NADP+) / methenyltetrahydrofolate cyclohydrolase: folD (SG0102_29150).
Step 3: 5,10-Methenyltetrahydrofolate <=> 10-Formyltetrahydrofolate. 5,10-Methenyltetrahydrofolate + H2O <=> 10-Formyltetrahydrofolate + H+ (R01655, EC 3.5.4.9). Catalysed by methylenetetrahydrofolate dehydrogenase (NADP+) / methenyltetrahydrofolate cyclohydrolase: folD.
Step 4: 10-Formyltetrahydrofolate <=> Tetrahydrofolate. Tetrahydrofolate + Formate + ATP <=> ADP + Orthophosphate + 10-Formyltetrahydrofolate (R00943, EC 6.3.4.3). Catalysed by formate--tetrahydrofolate ligase: SG0102_11400.

## Galactose degradation, Leloir pathway, galactose => alpha-D-glucose-1P (module M00632, complete in this genome)
Step 1: D-Galactose <=> alpha-D-Galactose (R10619, EC 5.1.3.3). Catalysed by aldose 1-epimerase: SG0102_04440.
Step 2: alpha-D-Galactose <=> alpha-D-Galactose 1-phosphate. ATP + alpha-D-Galactose <=> ADP + alpha-D-Galactose 1-phosphate (R01092, EC 2.7.1.6). Catalysed by galactokinase: galK (SG0102_29100).
Step 3: alpha-D-Galactose 1-phosphate + UDP-glucose <=> UDP-alpha-D-galactose + D-Glucose 1-phosphate. UDP-glucose + alpha-D-Galactose 1-phosphate <=> D-Glucose 1-phosphate + UDP-alpha-D-galactose (R00955, EC 2.7.7.12). Catalysed by UDPglucose--hexose-1-phosphate uridylyltransferase: galT (SG0102_29110).
Step 4: UDP-alpha-D-galactose <=> UDP-glucose. UDP-glucose <=> UDP-alpha-D-galactose (R00291, EC 5.1.3.2). Catalysed by UDP-glucose 4-epimerase: SG0102_22140, SG0102_29130.

## Leucine biosynthesis, 2-oxoisovalerate => 2-oxoisocaproate (module M00432, complete in this genome)
Step 1: 3-Methyl-2-oxobutanoic acid + Acetyl-CoA <=> alpha-Isopropylmalate. alpha-Isopropylmalate + CoA <=> Acetyl-CoA + 3-Methyl-2-oxobutanoic acid + H2O (R01213, EC 2.3.3.13). Catalysed by 2-isopropylmalate synthase: leuA (SG0102_05610).
Step 2: alpha-Isopropylmalate => (2R,3S)-3-Isopropylmalate. alpha-Isopropylmalate <=> 2-Isopropylmaleate + H2O (R03968, EC 4.2.1.33). Catalysed by 3-isopropylmalate/(R)-2-methylmalate dehydratase large subunit: leuC (SG0102_05640); 3-isopropylmalate/(R)-2-methylmalate dehydratase small subunit: leuD (SG0102_05650). Then: (2R,3S)-3-Isopropylmalate <=> 2-Isopropylmaleate + H2O (R04001, EC 4.2.1.33). Catalysed by 3-isopropylmalate/(R)-2-methylmalate dehydratase large subunit: leuC; 3-isopropylmalate/(R)-2-methylmalate dehydratase small subunit: leuD.
Step 3: (2R,3S)-3-Isopropylmalate <=> 4-Methyl-2-oxopentanoate. (2R,3S)-3-Isopropylmalate + NAD+ <=> (2S)-2-Isopropyl-3-oxosuccinate + NADH + H+ (R04426, EC 1.1.1.85). Catalysed by 3-isopropylmalate dehydrogenase: leuB (SG0102_05660). Then: 4-Methyl-2-oxopentanoate + CO2 <=> (2S)-2-Isopropyl-3-oxosuccinate (R01652). Non-enzymatic.

## dTDP-L-Rha biosynthesis, Glc-1P => dTDP-L-Rha (module M00793, complete in this genome)
Step 1: D-Glucose 1-phosphate <=> dTDP-glucose. dTTP + D-Glucose 1-phosphate <=> Diphosphate + dTDP-glucose (R02328, EC 2.7.7.24). Catalysed by glucose-1-phosphate thymidylyltransferase: rfbA (SG0102_22230).
Step 2: dTDP-glucose <=> dTDP-4-oxo-6-deoxy-D-glucose. dTDP-glucose <=> dTDP-4-oxo-6-deoxy-D-glucose + H2O (R06513, EC 4.2.1.46). Catalysed by dTDP-glucose 4,6-dehydratase: SG0102_22220.
Step 3: dTDP-4-oxo-6-deoxy-D-glucose <=> dTDP-4-dehydro-beta-L-rhamnose (R06514, EC 5.1.3.13). Catalysed by dTDP-4-dehydrorhamnose 3,5-epimerase: SG0102_22200.
Step 4: dTDP-4-dehydro-beta-L-rhamnose <=> dTDP-L-rhamnose. dTDP-L-rhamnose + NADP+ <=> dTDP-4-dehydro-beta-L-rhamnose + NADPH + H+ (R02777, EC 1.1.1.133). Catalysed by dTDP-4-dehydrorhamnose reductase: rbfD (SG0102_22210), SG0102_29470.

## Thiamine salvage pathway, HMP/HET => TMP (module M00899, complete in this genome)
Step 1: 5-(2-Hydroxyethyl)-4-methylthiazole <=> 4-Methyl-5-(2-phosphooxyethyl)thiazole. ATP + 5-(2-Hydroxyethyl)-4-methylthiazole <=> ADP + 4-Methyl-5-(2-phosphooxyethyl)thiazole (R04448, EC 2.7.1.50). Catalysed by hydroxyethylthiazole kinase: thiM (SG0102_27960).
Step 2: New starting compound: 4-Amino-5-hydroxymethyl-2-methylpyrimidine <=> 4-Amino-2-methyl-5-(phosphooxymethyl)pyrimidine. ATP + 4-Amino-5-hydroxymethyl-2-methylpyrimidine <=> ADP + 4-Amino-2-methyl-5-(phosphooxymethyl)pyrimidine (R03471, EC 2.7.1.49). Catalysed by hydroxymethylpyrimidine kinase / phosphomethylpyrimidine kinase / thiamine-phosphate diphosphorylase: thiDE (SG0102_27950).
Step 3: 4-Amino-2-methyl-5-(phosphooxymethyl)pyrimidine <=> 4-Amino-5-hydroxymethyl-2-methylpyrimidine diphosphate. ATP + 4-Amino-2-methyl-5-(phosphooxymethyl)pyrimidine <=> ADP + 4-Amino-5-hydroxymethyl-2-methylpyrimidine diphosphate (R04509, EC 2.7.4.7). Catalysed by hydroxymethylpyrimidine kinase / phosphomethylpyrimidine kinase / thiamine-phosphate diphosphorylase: thiDE.
Step 4: 4-Amino-5-hydroxymethyl-2-methylpyrimidine diphosphate + 4-Methyl-5-(2-phosphooxyethyl)thiazole <=> Thiamin monophosphate. 4-Amino-5-hydroxymethyl-2-methylpyrimidine diphosphate + 4-Methyl-5-(2-phosphooxyethyl)thiazole <=> Diphosphate + Thiamin monophosphate (R03223, EC 2.5.1.3). Catalysed by hydroxymethylpyrimidine kinase / phosphomethylpyrimidine kinase / thiamine-phosphate diphosphorylase: thiDE.

## Proline biosynthesis, glutamate => proline (module M00015, complete in this genome)
Step 1: L-Glutamate <=> L-Glutamyl 5-phosphate. ATP + L-Glutamate <=> ADP + L-Glutamyl 5-phosphate (R00239, EC 2.7.2.11). Catalysed by glutamate 5-kinase: proB (SG0102_12270).
Step 2: L-Glutamyl 5-phosphate <=> L-Glutamate 5-semialdehyde. L-Glutamate 5-semialdehyde + Orthophosphate + NADP+ <=> L-Glutamyl 5-phosphate + NADPH + H+ (R03313, EC 1.2.1.41). Catalysed by glutamate-5-semialdehyde dehydrogenase: proA (SG0102_26180).
Step 3: L-Glutamate 5-semialdehyde <=> (S)-1-Pyrroline-5-carboxylate. L-Glutamate 5-semialdehyde <=> (S)-1-Pyrroline-5-carboxylate + H2O (R03314). Non-enzymatic.
Step 4: (S)-1-Pyrroline-5-carboxylate <=> L-Proline. L-Proline + NADP+ <=> (S)-1-Pyrroline-5-carboxylate + NADPH + H+ (R01251, EC 1.5.1.2). Catalysed by pyrroline-5-carboxylate reductase: proC1 (SG0102_24440).

## Phosphatidylethanolamine (PE) biosynthesis, PA => PS => PE (module M00093, complete in this genome)
Step 1: Phosphatidate <=> CDP-diacylglycerol. CTP + Phosphatidate <=> Diphosphate + CDP-diacylglycerol (R01799, EC 2.7.7.41). Catalysed by phosphatidate cytidylyltransferase: SG0102_16050.
Step 2: CDP-diacylglycerol <=> Phosphatidylserine. CDP-diacylglycerol + L-Serine <=> CMP + Phosphatidylserine (R01800, EC 2.7.8.8). Catalysed by CDP-diacylglycerol---serine O-phosphatidyltransferase: SG0102_29310.
Step 3: Phosphatidylserine <=> Phosphatidylethanolamine. Phosphatidylserine <=> Phosphatidylethanolamine + CO2 (R02055, EC 4.1.1.65). Catalysed by phosphatidylserine decarboxylase: psd2 (SG0102_29300).

## Arginine biosynthesis, ornithine => arginine (module M00844, complete in this genome)
Step 1: Carbamoyl phosphate + L-Ornithine <=> L-Citrulline. Carbamoyl phosphate + L-Ornithine <=> Orthophosphate + L-Citrulline (R01398, EC 2.1.3.3). Catalysed by ornithine carbamoyltransferase: arcB1 (SG0102_19990).
Step 2: L-Citrulline + L-Aspartate <=> N-(L-Arginino)succinate. ATP + L-Citrulline + L-Aspartate <=> AMP + Diphosphate + N-(L-Arginino)succinate (R01954, EC 6.3.4.5). Catalysed by argininosuccinate synthase: SG0102_01320.
Step 3: N-(L-Arginino)succinate <=> L-Arginine + Fumarate. N-(L-Arginino)succinate <=> Fumarate + L-Arginine (R01086, EC 4.3.2.1). Catalysed by argininosuccinate lyase: SG0102_01330.

## Glycogen biosynthesis, glucose-1P => glycogen/starch (module M00854, complete in this genome)
Step 1: D-Glucose 1-phosphate <=> UDP-glucose. Reaction R00289.
Step 2: UDP-glucose <=> Amylose. Reaction R00292.
Step 3: From the substrate of step 1: D-Glucose 1-phosphate <=> ADP-glucose. ATP + D-Glucose 1-phosphate <=> Diphosphate + ADP-glucose (R00948, EC 2.7.7.27). Catalysed by glucose-1-phosphate adenylyltransferase: glgC_1 (SG0102_06910), glgC_2 (SG0102_06920).
Step 4: ADP-glucose <=> Amylose. ADP-glucose + Amylose <=> ADP + Amylose (R02421, EC 2.4.1.21). Catalysed by starch synthase: glgA (SG0102_06930), SG0102_27810.
Step 5: Amylose <=> Starch (R02110, EC 2.4.1.18). Catalysed by 1,4-alpha-glucan branching enzyme: glgB_1 (SG0102_20990), glgB_2 (SG0102_25870).

## Cysteine biosynthesis, serine => cysteine (module M00021, complete in this genome)
Step 1: L-Serine <=> O-Acetyl-L-serine. L-Serine + Acetyl-CoA <=> O-Acetyl-L-serine + CoA (R00586, EC 2.3.1.30). Catalysed by serine O-acetyltransferase: SG0102_29680.
Step 2: O-Acetyl-L-serine + Hydrogen sulfide <=> L-Cysteine. O-Acetyl-L-serine + Hydrogen sulfide <=> L-Cysteine + Acetate (R00897, EC 2.5.1.47). Catalysed by cysteine synthase: cysK (SG0102_03400).

## Phosphate acetyltransferase-acetate kinase pathway, acetyl-CoA => acetate (module M00579, complete in this genome)
Step 1: Acetyl-CoA <=> Acetyl phosphate. Acetyl-CoA + Orthophosphate <=> CoA + Acetyl phosphate (R00230, EC 2.3.1.8). Catalysed by putative phosphotransacetylase: pduL (SG0102_24350).
Step 2: Acetyl phosphate <=> Acetate. ATP + Acetate <=> ADP + Acetyl phosphate (R00315, EC 2.7.2.1). Catalysed by acetate kinase: ackA_1 (SG0102_09460), ackA_2 (SG0102_10060).

## Glycogen degradation, glycogen => glucose-6P (module M00855, complete in this genome)
Step 1: Starch <=> D-Glucose 1-phosphate. Starch + Orthophosphate <=> Amylose + D-Glucose 1-phosphate (R02111, EC 2.4.1.1). Catalysed by glycogen phosphorylase: malP (SG0102_02360), glgP_1 (SG0102_25860), glgP_2 (SG0102_27830); 4-alpha-glucanotransferase: malA (SG0102_02370), malQ (SG0102_27840); pullulanase: amyX (SG0102_25830).
Step 2: D-Glucose 1-phosphate <=> D-Glucose 6-phosphate (R08639, EC 5.4.2.2). Catalysed by phosphoglucomutase: SG0102_03270.

## De novo purine biosynthesis, PRPP + glutamine => IMP (module M00048, partly present)
Step 1: 5-Phospho-alpha-D-ribose 1-diphosphate + L-Glutamine <=> 5-Phosphoribosylamine. 5-Phosphoribosylamine + Diphosphate + L-Glutamate <=> L-Glutamine + 5-Phospho-alpha-D-ribose 1-diphosphate + H2O (R01072, EC 2.4.2.14). Catalysed by amidophosphoribosyltransferase: purF (SG0102_15000).
Step 2: 5-Phosphoribosylamine <=> 5'-Phosphoribosylglycinamide. ATP + 5-Phosphoribosylamine + Glycine <=> ADP + Orthophosphate + 5'-Phosphoribosylglycinamide (R04144, EC 6.3.4.13). Catalysed by phosphoribosylamine---glycine ligase: purD (SG0102_11460).
Step 3: 5'-Phosphoribosylglycinamide <=> 5'-Phosphoribosyl-N-formylglycinamide. 10-Formyltetrahydrofolate + 5'-Phosphoribosylglycinamide <=> Tetrahydrofolate + 5'-Phosphoribosyl-N-formylglycinamide (R04325, EC 2.1.2.2). Catalysed by phosphoribosylglycinamide formyltransferase 1: PurN (SG0102_11440).
Step 4: 5'-Phosphoribosyl-N-formylglycinamide <=> 2-(Formamido)-N1-(5'-phosphoribosyl)acetamidine. ATP + 5'-Phosphoribosyl-N-formylglycinamide + L-Glutamine + H2O <=> ADP + Orthophosphate + 2-(Formamido)-N1-(5'-phosphoribosyl)acetamidine + L-Glutamate (R04463, EC 6.3.5.3). Catalysed by phosphoribosylformylglycinamidine synthase: purL (SG0102_11470).
Step 5: 2-(Formamido)-N1-(5'-phosphoribosyl)acetamidine <=> Aminoimidazole ribotide. ATP + 2-(Formamido)-N1-(5'-phosphoribosyl)acetamidine <=> ADP + Orthophosphate + Aminoimidazole ribotide (R04208, EC 6.3.3.1). Catalysed by phosphoribosylformylglycinamidine cyclo-ligase: purM (SG0102_11430).
Step 6: Aminoimidazole ribotide <=> 5-Carboxyamino-1-(5-phospho-D-ribosyl)imidazole. Reaction R07404.
Step 7: 5-Carboxyamino-1-(5-phospho-D-ribosyl)imidazole <=> 1-(5-Phospho-D-ribosyl)-5-amino-4-imidazolecarboxylate (R07405, EC 5.4.99.18). Catalysed by 5-(carboxyamino)imidazole ribonucleotide mutase: purE (SG0102_11410).
Step 8: 1-(5-Phospho-D-ribosyl)-5-amino-4-imidazolecarboxylate <=> 1-(5'-Phosphoribosyl)-5-amino-4-(N-succinocarboxamide)-imidazole. ATP + 1-(5-Phospho-D-ribosyl)-5-amino-4-imidazolecarboxylate + L-Aspartate <=> ADP + Orthophosphate + 1-(5'-Phosphoribosyl)-5-amino-4-(N-succinocarboxamide)-imidazole (R04591, EC 6.3.2.6). Catalysed by phosphoribosylaminoimidazole-succinocarboxamide synthase: purC (SG0102_11420).
Step 9: 1-(5'-Phosphoribosyl)-5-amino-4-(N-succinocarboxamide)-imidazole <=> 1-(5'-Phosphoribosyl)-5-amino-4-imidazolecarboxamide. 1-(5'-Phosphoribosyl)-5-amino-4-(N-succinocarboxamide)-imidazole <=> Fumarate + 1-(5'-Phosphoribosyl)-5-amino-4-imidazolecarboxamide (R04559, EC 4.3.2.2). Catalysed by adenylosuccinate lyase: purB (SG0102_11480).
Step 10: 1-(5'-Phosphoribosyl)-5-amino-4-imidazolecarboxamide <=> 1-(5'-Phosphoribosyl)-5-formamido-4-imidazolecarboxamide. 10-Formyltetrahydrofolate + 1-(5'-Phosphoribosyl)-5-amino-4-imidazolecarboxamide <=> Tetrahydrofolate + 1-(5'-Phosphoribosyl)-5-formamido-4-imidazolecarboxamide (R04560, EC 2.1.2.3). Catalysed by phosphoribosylaminoimidazolecarboxamide formyltransferase / IMP cyclohydrolase: SG0102_06270.
Step 11: 1-(5'-Phosphoribosyl)-5-formamido-4-imidazolecarboxamide <=> IMP. IMP + H2O <=> 1-(5'-Phosphoribosyl)-5-formamido-4-imidazolecarboxamide (R01127, EC 3.5.4.10). Catalysed by phosphoribosylaminoimidazolecarboxamide formyltransferase / IMP cyclohydrolase: SG0102_06270.

## Reductive pentose phosphate cycle (Calvin cycle) (module M00165, partly present)
Step 1: CO2 + D-Ribulose 1,5-bisphosphate <=> 3-Phospho-D-glycerate. Reaction R00024.
Step 2: 3-Phospho-D-glycerate <=> 3-Phospho-D-glyceroyl phosphate. Reaction R01512 (pgk), as in step 7 of module M00001.
Step 3: 3-Phospho-D-glyceroyl phosphate <=> D-Glyceraldehyde 3-phosphate. Reaction R01061 (gapA), as in step 6 of module M00001.
Step 4: D-Glyceraldehyde 3-phosphate <=> Glycerone phosphate. Reaction R01015 (tpi), as in step 5 of module M00001.
Step 5: D-Glyceraldehyde 3-phosphate + Glycerone phosphate <=> D-Fructose 1,6-bisphosphate. Reaction R01068 (SG0102_03380), as in step 4 of module M00001.
Step 6: D-Fructose 1,6-bisphosphate <=> D-Fructose 6-phosphate. Reaction R00762 (fbp), as in step 8 of module M00003.
Step 7: D-Fructose 6-phosphate + D-Glyceraldehyde 3-phosphate <=> D-Erythrose 4-phosphate + D-Xylulose 5-phosphate (R01067, EC 2.2.1.1). Catalysed by transketolase: SG0102_03740, tktA (SG0102_14740).
Step 8: D-Erythrose 4-phosphate + Glycerone phosphate <=> Sedoheptulose 1,7-bisphosphate. Sedoheptulose 1,7-bisphosphate <=> Glycerone phosphate + D-Erythrose 4-phosphate (R01829, EC 4.1.2.13). Catalysed by fructose-bisphosphate aldolase, class II: SG0102_03380.
Step 9: From the product of step 7: D-Erythrose 4-phosphate + D-Fructose 6-phosphate <=> Sedoheptulose 7-phosphate + D-Glyceraldehyde 3-phosphate. Reaction R08575.
Step 10: From the product of step 8: Sedoheptulose 1,7-bisphosphate <=> Sedoheptulose 7-phosphate. Reaction R01845.
Step 11: Sedoheptulose 7-phosphate + D-Glyceraldehyde 3-phosphate <=> D-Ribose 5-phosphate + D-Xylulose 5-phosphate (R01641, EC 2.2.1.1). Catalysed by transketolase: SG0102_03740, tktA.
Step 12: D-Ribose 5-phosphate <=> D-Ribulose 5-phosphate (R01056, EC 5.3.1.6). Catalysed by ribose 5-phosphate isomerase B: SG0102_11030, SG0102_29820.
Step 13: From the product of step 11: D-Xylulose 5-phosphate <=> D-Ribulose 5-phosphate. D-Ribulose 5-phosphate <=> D-Xylulose 5-phosphate (R01529, EC 5.1.3.1). Catalysed by ribulose-phosphate 3-epimerase: rpe (SG0102_16310).
Step 14: D-Ribulose 5-phosphate <=> D-Ribulose 1,5-bisphosphate. Reaction R01523.

## Lysine biosynthesis, succinyl-DAP pathway, aspartate => lysine (module M00016, partly present)
Step 1: L-Aspartate <=> 4-Phospho-L-aspartate. Reaction R00480 (SG0102_20070), as in step 1 of module M00527.
Step 2: 4-Phospho-L-aspartate <=> L-Aspartate 4-semialdehyde. Reaction R02291 (asd), as in step 2 of module M00527.
Step 3: L-Aspartate 4-semialdehyde <=> (2S,4S)-4-Hydroxy-2,3,4,5-tetrahydrodipicolinate. Reaction R10147 (dapA), as in step 3 of module M00527.
Step 4: (2S,4S)-4-Hydroxy-2,3,4,5-tetrahydrodipicolinate <=> 2,3,4,5-Tetrahydrodipicolinate. Reaction R04198 (dapB1), as in step 4 of module M00527. Alternatively: Reaction R04199 (dapB1), as in step 4 of module M00527.
Step 5: 2,3,4,5-Tetrahydrodipicolinate <=> N-Succinyl-2-L-amino-6-oxoheptanedioate. Reaction R04365.
Step 6: N-Succinyl-2-L-amino-6-oxoheptanedioate <=> N-Succinyl-LL-2,6-diaminoheptanedioate. N-Succinyl-LL-2,6-diaminoheptanedioate + 2-Oxoglutarate <=> N-Succinyl-2-L-amino-6-oxoheptanedioate + L-Glutamate (R04475, EC 2.6.1.17). Catalysed by acetylornithine/N-succinyldiaminopimelate aminotransferase: argD.
Step 7: N-Succinyl-LL-2,6-diaminoheptanedioate <=> LL-2,6-Diaminoheptanedioate. N-Succinyl-LL-2,6-diaminoheptanedioate + H2O <=> Succinate + LL-2,6-Diaminoheptanedioate (R02734, EC 3.5.1.18). Catalysed by succinyl-diaminopimelate desuccinylase: SG0102_20940.
Step 8: LL-2,6-Diaminoheptanedioate <=> meso-2,6-Diaminoheptanedioate. Reaction R02735 (dapF), as in step 6 of module M00527.
Step 9: meso-2,6-Diaminoheptanedioate <=> L-Lysine. Reaction R00451 (lysA_2), as in step 7 of module M00527.

## Methionine biosynthesis, aspartate => homoserine => methionine (module M00017, partly present)
Step 1: L-Aspartate <=> 4-Phospho-L-aspartate. Reaction R00480 (SG0102_20070), as in step 1 of module M00527.
Step 2: 4-Phospho-L-aspartate <=> L-Aspartate 4-semialdehyde. Reaction R02291 (asd), as in step 2 of module M00527.
Step 3: L-Aspartate 4-semialdehyde <=> L-Homoserine. Reaction R01773 (SG0102_05030), as in step 3 of module M00018. Alternatively: Reaction R01775 (SG0102_05030), as in step 3 of module M00018.
Step 4: L-Homoserine <=> O-Succinyl-L-homoserine. Succinyl-CoA + L-Homoserine <=> CoA + O-Succinyl-L-homoserine (R01777, EC 2.3.1.46). Catalysed by homoserine O-succinyltransferase/O-acetyltransferase: metA (SG0102_08360).
Step 5: O-Succinyl-L-homoserine <=> L-Cystathionine. Reaction R03260.
Step 6: From the product of step 3: L-Homoserine <=> O-Phospho-L-homoserine. Reaction R01771 (thrB), as in step 4 of module M00018.
Step 7: O-Phospho-L-homoserine <=> L-Cystathionine. Reaction R13363.
Step 8: L-Cystathionine <=> L-Homocysteine. L-Cystathionine + H2O <=> L-Homocysteine + Ammonia + Pyruvate (R01286, EC 4.4.1.13). Catalysed by cysteine-S-conjugate beta-lyase: SG0102_27710.
Step 9: L-Homocysteine <=> L-Methionine. 5-Methyltetrahydrofolate + L-Homocysteine <=> Tetrahydrofolate + L-Methionine (R00946, EC 2.1.1.13). Catalysed by 5-methyltetrahydrofolate--homocysteine methyltransferase: metH (SG0102_03500).

## C5 isoprenoid biosynthesis, non-mevalonate pathway (module M00096, partly present)
Step 1: D-Glyceraldehyde 3-phosphate + Pyruvate <=> 1-Deoxy-D-xylulose 5-phosphate. Pyruvate + D-Glyceraldehyde 3-phosphate <=> 1-Deoxy-D-xylulose 5-phosphate + CO2 (R05636, EC 2.2.1.7). Catalysed by 1-deoxy-D-xylulose-5-phosphate synthase: dxs (SG0102_15600), SG0102_28200.
Step 2: 1-Deoxy-D-xylulose 5-phosphate <=> 2-C-Methyl-D-erythritol 4-phosphate. 2-C-Methyl-D-erythritol 4-phosphate + NADP+ <=> 1-Deoxy-D-xylulose 5-phosphate + NADPH + H+ (R05688, EC 1.1.1.267). Catalysed by 1-deoxy-D-xylulose-5-phosphate reductoisomerase: dxr2 (SG0102_16040).
Step 3: 2-C-Methyl-D-erythritol 4-phosphate <=> 4-(Cytidine 5'-diphospho)-2-C-methyl-D-erythritol. 2-C-Methyl-D-erythritol 4-phosphate + CTP <=> 4-(Cytidine 5'-diphospho)-2-C-methyl-D-erythritol + Diphosphate (R05633, EC 2.7.7.60). Catalysed by 2-C-methyl-D-erythritol 4-phosphate cytidylyltransferase: ispD (SG0102_28990).
Step 4: 4-(Cytidine 5'-diphospho)-2-C-methyl-D-erythritol <=> 2-Phospho-4-(cytidine 5'-diphospho)-2-C-methyl-D-erythritol. 4-(Cytidine 5'-diphospho)-2-C-methyl-D-erythritol + ATP <=> 2-Phospho-4-(cytidine 5'-diphospho)-2-C-methyl-D-erythritol + ADP (R05634, EC 2.7.1.148). Catalysed by 4-diphosphocytidyl-2-C-methyl-D-erythritol kinase: ispE (SG0102_02270).
Step 5: 2-Phospho-4-(cytidine 5'-diphospho)-2-C-methyl-D-erythritol <=> 2-C-Methyl-D-erythritol 2,4-cyclodiphosphate. 2-Phospho-4-(cytidine 5'-diphospho)-2-C-methyl-D-erythritol <=> 2-C-Methyl-D-erythritol 2,4-cyclodiphosphate + CMP (R05637, EC 4.6.1.12). Catalysed by 2-C-methyl-D-erythritol 2,4-cyclodiphosphate synthase: ispF (SG0102_01620).
Step 6: 2-C-Methyl-D-erythritol 2,4-cyclodiphosphate <=> 1-Hydroxy-2-methyl-2-butenyl 4-diphosphate. 2-C-Methyl-D-erythritol 2,4-cyclodiphosphate + 2 Reduced ferredoxin <=> 1-Hydroxy-2-methyl-2-butenyl 4-diphosphate + H2O + 2 Oxidized ferredoxin (R08689, EC 1.17.7.1). Catalysed by (E)-4-hydroxy-3-methylbut-2-enyl-diphosphate synthase: ispG (SG0102_25210). Alternatively: 1-Hydroxy-2-methyl-2-butenyl 4-diphosphate + H2O + Oxidized flavodoxin <=> 2-C-Methyl-D-erythritol 2,4-cyclodiphosphate + Reduced flavodoxin (R10859, EC 1.17.7.3). Catalysed by (E)-4-hydroxy-3-methylbut-2-enyl-diphosphate synthase: ispG.
Step 7: 1-Hydroxy-2-methyl-2-butenyl 4-diphosphate <=> Isopentenyl diphosphate. 1-Hydroxy-2-methyl-2-butenyl 4-diphosphate + 2 Reduced ferredoxin + 2 H+ <=> Isopentenyl diphosphate + 2 Oxidized ferredoxin + H2O (R05884, EC 1.17.7.4). Catalysed by 4-hydroxy-3-methylbut-2-en-1-yl diphosphate reductase: ispH (SG0102_25290).
Step 8: Isopentenyl diphosphate <=> Dimethylallyl diphosphate. Reaction R01123.

## Tetrahydrofolate biosynthesis, GTP => THF (module M00126, partly present)
Step 1: GTP <=> Formamidopyrimidine nucleoside triphosphate. Reaction R00428 (folE), as in step 1 of module M00988.
Step 2: Formamidopyrimidine nucleoside triphosphate <=> 2,5-Diaminopyrimidine nucleoside triphosphate. Reaction R05046 (folE), as in step 2 of module M00988.
Step 3: 2,5-Diaminopyrimidine nucleoside triphosphate <=> 2,5-Diamino-6-(5'-triphosphoryl-3',4'-trihydroxy-2'-oxopentyl)-amino-4-oxopyrimidine. Reaction R05048 (folE), as in step 3 of module M00988.
Step 4: 2,5-Diamino-6-(5'-triphosphoryl-3',4'-trihydroxy-2'-oxopentyl)-amino-4-oxopyrimidine <=> 7,8-Dihydroneopterin 3'-triphosphate. Reaction R04639 (folE), as in step 4 of module M00988.
Step 5: 7,8-Dihydroneopterin 3'-triphosphate <=> Dihydroneopterin phosphate. Reaction R04638.
Step 6: Dihydroneopterin phosphate <=> 7,8-Dihydroneopterin. Reaction R04621.
Step 7: 7,8-Dihydroneopterin <=> 6-(Hydroxymethyl)-7,8-dihydropterin. Reaction R03504.
Step 8: 6-(Hydroxymethyl)-7,8-dihydropterin <=> 6-Hydroxymethyl-7,8-dihydropterin diphosphate. Reaction R03503.
Step 9: From the product of step 7: 6-(Hydroxymethyl)-7,8-dihydropterin <=> Dihydropteroate. Reaction R03066.
Step 10: From the product of step 8: 6-Hydroxymethyl-7,8-dihydropterin diphosphate <=> Dihydropteroate. Reaction R03067.
Step 11: Dihydropteroate <=> Dihydrofolate. ATP + Dihydropteroate + L-Glutamate <=> ADP + Orthophosphate + Dihydrofolate (R02237, EC 6.3.2.12, 6.3.2.17). Catalysed by dihydrofolate synthase / folylpolyglutamate synthase: SG0102_06900, SG0102_18510.
Step 12: Dihydrofolate <=> Tetrahydrofolate. Tetrahydrofolate + NAD+ <=> Dihydrofolate + NADH + H+ (R00936, EC 1.5.1.3). Catalysed by dihydrofolate reductase: dyr (SG0102_11850). Alternatively: Tetrahydrofolate + NADP+ <=> Dihydrofolate + NADPH + H+ (R00939, EC 1.5.1.3). Catalysed by dihydrofolate reductase: dyr.

## Pentose phosphate pathway (Pentose phosphate cycle) (module M00004, partly present)
Step 1: beta-D-Glucose 6-phosphate <=> D-Glucono-1,5-lactone 6-phosphate. Reaction R02736 or R10907.
Step 2: D-Glucono-1,5-lactone 6-phosphate <=> 6-Phospho-D-gluconate. D-Glucono-1,5-lactone 6-phosphate + H2O <=> 6-Phospho-D-gluconate (R02035, EC 3.1.1.31). Catalysed by 6-phosphogluconolactonase: pgl (SG0102_02740), SG0102_09310.
Step 3: 6-Phospho-D-gluconate <=> D-Ribulose 5-phosphate. Reaction R01528 or R10221.
Step 4: D-Ribulose 5-phosphate <=> D-Xylulose 5-phosphate. Reaction R01529 (rpe), as in step 13 of module M00165.
Step 5: From the product of step 3: D-Ribulose 5-phosphate <=> D-Ribose 5-phosphate. Reaction R01056 (SG0102_11030, SG0102_29820), as in step 12 of module M00165.
Step 6: D-Ribose 5-phosphate + D-Xylulose 5-phosphate <=> Sedoheptulose 7-phosphate + D-Glyceraldehyde 3-phosphate. Reaction R01641 (SG0102_03740, tktA), as in step 11 of module M00165.
